One subsystem of Path2Models BMID000000141400, a genome-scale metabolic model of Lawsonia intracellularis (strain PHE/MN1-00): 2 reactions and 4 genes.
The model assigns no subsystems; reactions are grouped by the KEGG pathway of their KEGG reaction, so a group may be only a fragment of its pathway. Arrows are two-way because the pipeline did not curate directions.

1. D-alanine:D-alanine ligase (ADP-forming), EC 6.3.2.4
   H(+) + D-alanyl-D-alanine + ADP + phosphate <-> 2 D-alanine zwitterion + ATP  (intracellular)
   Genes: LI0682 or MetaCyc_GH6E_706_MONOMER
   KEGG R01150

2. alanine racemase, EC 5.1.1.1
   D-alanine zwitterion <-> L-alanine zwitterion  (intracellular)
   Genes: LI0034 or MetaCyc_GH6E_35_MONOMER
   KEGG R00401

Subsystem: D-Alanine metabolism